Cardiolipin Biosynthesis CL(12:0/14:1(9Z)/15:1(9Z)/27:1(11Z)) (PW006636)

Organism: Saccharomyces cerevisiae S288C
Source: YMDB

Proteins:
Probable 1-acyl-sn-glycerol-3-phosphate acyltransferase (SLC1, YDL052C, P33333); Glycerol-3-phosphate O-acyltransferase 1 (GPT1, YBL011W, P32784); Glycerol-3-phosphate O-acyltransferase 2 (GPT2, YKR067W, P36148); Lysophospholipid acyltransferase (ALE1, YOR175C, Q08548); CDP-diacylglycerol--glycerol-3-phosphate 3-phosphatidyltransferase (PGS1, YCL004W, P25578); Phosphatidate cytidylyltransferase (CDS1, YBR029C, P38221); Cardiolipin synthase (CRD1, YDL142C, Q07560); Lipase 5 (TGL5, YOR081C, Q12043); Lipase 4 (TGL4, YKR089C, P36165); Phosphatidylglycerophosphatase GEP4, mitochondrial (GEP4, YHR100C, P38812); Taz1p (N1NWI7); Cld1p (N1P9W4); Mitochondrial distribution and morphology protein 35 (MDM35, YKL053C-A, O60200); Mitochondrial distribution and morphology protein 10 (MDM10, YAL010C, P18409); Maintenance of mitochondrial morphology protein 1 (MMM1, YLL006W, P41800); Mitochondrial distribution and morphology protein 34 (MDM34, YGL219C, P53083); Phosphatidate cytidylyltransferase, mitochondrial (TAM41, YGR046W, P53230); Protein UPS1, mitochondrial (UPS1, YLR193C, Q05776); Lysophosphatidic acid:oleoyl-CoA acyltransferase 1 (LOA1, YPR139C, Q06508); Mitochondrial distribution and morphology protein 12 (MDM12, YOL009C, Q92328)

Metabolites:
Coenzyme A; Glycerol 3-phosphate; Pyrophosphate; LPA(16:0/0:0); Cytidine triphosphate; Palmityl-CoA; Dihydroxyacetone phosphate; Cytidine monophosphate; NADPH; NADP; hexadec-2-enoyl-CoA; palmitoyl-CoA; hydron; water; phosphate; PA(16:0/16:1(9Z)); CL(12:0/14:1(9Z)/15:1(9Z)/27:1(11Z)); 1-MLCL(0:0/16:0/16:0/16:0); 2-MLCL(16:0/16:0/16:0/0:0); CDP-DG(12:0/14:1(9Z)); CDP-DG(15:1(9Z)/27:1(11Z)); PA(12:0/14:1(9Z)); PGP(16:0/16:0); PG(16:0/16:0); Glycerone phosphate

Reactions of these enzymes among the pathway's metabolites:
1. PA(12:0/14:1(9Z)) + Hydrogen Ion + Cytidine triphosphate => Pyrophosphate + CDP-DG(12:0/14:1(9Z)); enzyme: Phosphatidate cytidylyltransferase (CDS1), Phosphatidate cytidylyltransferase, mitochondrial (TAM41)
2. CDP-DG(12:0/14:1(9Z)) + Glycerol 3-phosphate => PGP(16:0/16:0) + Hydrogen Ion + Cytidine monophosphate; enzyme: CDP-diacylglycerol--glycerol-3-phosphate 3-phosphatidyltransferase (PGS1)
3. PGP(16:0/16:0) + water => phosphate + PG(16:0/16:0); enzyme: Phosphatidylglycerophosphatase GEP4, mitochondrial (GEP4)
4. PG(16:0/16:0) + CDP-DG(15:1(9Z)/27:1(11Z)) => Cytidine monophosphate + Hydrogen Ion + CL(12:0/14:1(9Z)/15:1(9Z)/27:1(11Z)); enzyme: Cardiolipin synthase (CRD1)
5. CL(12:0/14:1(9Z)/15:1(9Z)/27:1(11Z)) => 1-MLCL(0:0/16:0/16:0/16:0); enzyme: Cld1p (N1P9W4)
6. 2-MLCL(16:0/16:0/16:0/0:0) => CL(12:0/14:1(9Z)/15:1(9Z)/27:1(11Z)); enzyme: Taz1p (N1NWI7)